Campylobacter_jejuni_subsp._jejuni_84-25_SEED_model (yw595/SEED): Formaldehyde assimilation: Ribulose monophosphate pathway
Organism: Campylobacter jejuni subsp. jejuni
4 reactions and 3 genes.

1. beta-D-Glucose 6-phosphate ketol-isomerase (rxn02380), EC 5.3.1.9
   beta-D-Glucose 6-phosphate <=> D-fructose-6-phosphate  (cytosol)
   Genes: peg.785

2. D-Glucose-6-phosphate ketol-isomerase (rxn00558), EC 5.3.1.9
   D-glucose-6-phosphate <=> D-fructose-6-phosphate  (cytosol)
   Genes: peg.785

3. L-Glutamine:D-fructose-6-phosphate aminotransferase (hexose (rxn00555), EC 2.6.1.16
   L-Glutamine + D-fructose-6-phosphate <=> L-Glutamate + D-Glucosamine phosphate  (cytosol)
   Genes: peg.979

4. D-Fructose-1,6-bisphosphate D-glyceraldehyde-3-phosphate-lyase (rxn00786), EC 4.1.2.13
   D-fructose-1,6-bisphosphate <=> Glycerone-phosphate + Glyceraldehyde3-phosphate  (cytosol)
   Genes: peg.1563